One subsystem of Model Exported from COBRA Toolbox (emilpaulitz/PCM), a genome-scale metabolic model of an organism or community that the file does not name: 13 reactions and 46 genes.

reaction | equation | compartment | EC | gene rule | PMID
L-Leucine:2-oxoglutarate aminotransferase | alpha-Ketoglutarate, 2-Oxoglutarate + L-Leucine ⇌ Glutamate + 4-Methyl-2-oxopentanoate | chloroplast | 2.6.1.42 | LOC113283407 or LOC113356601 | -
L-Valine:2-oxoglutarate aminotransferase | alpha-Ketoglutarate, 2-Oxoglutarate + L-Valine ⇌ Glutamate + 3-Methyl-2-oxobutanoate | chloroplast | 2.6.1.42 | LOC113283407 or LOC113356601 | -
L-Isoleucine:2-oxoglutarate aminotransferase | alpha-Ketoglutarate, 2-Oxoglutarate + H+, proton + L-Isoleucine ⇌ Glutamate + (S)-3-Methyl-2-oxopentanoic acid | chloroplast | 2.6.1.42 | LOC113283407 or LOC113356601 | -
enzyme N6-(dihydrolipoyl)lysine:NAD+ oxidoreductase | NAD+ + Enzyme N6-(dihydrolipoyl)lysine ⇌ NADH + H+, proton + Enzyme N6-(lipoyl)lysine | chloroplast | 1.8.1.4 | (lcl_NC_039358.1_prot_XP_026408735.1_4685 or lcl_NC_039358.1_prot_XP_026408741.1_4686 or lcl_NC_039363.1_prot_XP_026392677.1_2375 or lcl_NC_039363.1_prot_XP_026392678.1_2376) and lcl_NC_039359.1_prot_XP_026446358.1_608 and At2g35370 and (lcl_NC_039359.1_prot_XP_026447349.1_2241 or lcl_NC_039359.1_prot_XP_026449254.1_5301) | -
acetyl-CoA:acetyl-CoA C-acetyltransferase | 2 [FA0705] CoA 2:0 [Acetyl coenzyme A] + 4 H+, proton ⇌ CoA + Acetoacetyl-CoA | chloroplast | 2.3.1.16, 2.3.1.9 | lcl_NC_039358.1_prot_XP_026406624.1_4402 or lcl_NC_039358.1_prot_XP_026406632.1_4403 or lcl_NC_039363.1_prot_XP_026392912.1_2656 | -
acetyl-CoA:acetoacetyl-CoA C-acetyltransferase (thioester-hydrolysing, carboxymethyl-forming) | H2O, water + [FA0705] CoA 2:0 [Acetyl coenzyme A] + Acetoacetyl-CoA → CoA + (S)-3-Hydroxy-3-methylglutaryl-CoA | chloroplast | 2.3.3.10 | Potri.003G120300 or Potri.001G111700 or Potri.003G120400 | -
(S)-3-hydroxy-3-methylglutaryl-CoA hydro-lyase (trans-3-methylglutaconyl-CoA-forming) | (S)-3-Hydroxy-3-methylglutaryl-CoA → H2O, water + 3-Methylglutaconyl-CoA | chloroplast | 4.2.1.18 | Potri.001G153300 or Potri.003G080800 | -
(S)-3-hydroxyisobutyryl-CoA hydro-lyase | H2O, water + 2-Methylprop-2-enoyl-CoA ⇌ (S)-3-Hydroxyisobutyryl-CoA | chloroplast | 4.2.1.17 | Naga_100220g12 or Naga_100034g21 or Naga_100466g3 or Naga_100113g7 or Naga_100196g7 or Naga_100268g10 or Naga_100001g38 or Naga_100006g36 or Naga_100006g32 | -
(S)-3-hydroxyisobutyryl-CoA hydrolase | H2O, water + (S)-3-Hydroxyisobutyryl-CoA → CoA + 4 H+, proton + (S)-3-Hydroxyisobutyrate | chloroplast | 3.1.2.4 | Potri.006G264200 or Potri.010G170200 or Potri.006G277300 or Potri.018G018800 or Potri.T131000 or Potri.018G004100 or Potri.T151600 or Potri.002G057700 or Potri.001G156900 or Potri.018G004200 or Potri.006G264250 or Potri.014G057400 or Potri.014G179000 or Potri.006G155700 | -
(2S,3S)-3-hydroxy-2-methylbutanoyl-CoA hydro-liase | (2S,3S)-3-Hydroxy-2-methylbutanoyl-CoA ⇌ H2O, water + 2-Methylbut-2-enoyl-CoA | chloroplast | 4.2.1.17 | Naga_100220g12 or Naga_100034g21 or Naga_100466g3 or Naga_100113g7 or Naga_100196g7 or Naga_100268g10 or Naga_100001g38 or Naga_100006g36 or Naga_100006g32 | -
(S)-3-hydroxy-3-methylglutaryl-CoA acetoacetate-lyase (acetyl-CoA-forming) | (S)-3-Hydroxy-3-methylglutaryl-CoA → [FA0705] CoA 2:0 [Acetyl coenzyme A] + 4 H+, proton + Acetoacetate | chloroplast | 4.1.3.4 | Potri.001G274100 or Potri.009G068600 or Potri.006G036800 or Potri.016G035100 | -
acetyl-CoA:propanoyl-CoA 2-C-acetyltransferase; | [FA0705] CoA 2:0 [Acetyl coenzyme A] + Propanoyl-CoA ⇌ CoA + 2-Methylacetoacetyl-CoA | chloroplast | 2.3.1.16, 2.3.1.9 | - | -
methylmalonyl-CoA epimerase | (R)-Methylmalonyl-CoA → (S)-Methylmalonyl-CoA | chloroplast | 5.1.99.1 | Potri.018G056200 | -

Subsystem: Valine, leucine and isoleucine degradation